3-hydroxypropanoate/4-hydroxybutanate cycle in an organism or community that the file does not name
Subsystem of filtered-Reactions.tbl (DriesClose/Validation-PaRMMoSaHN), a genome-scale metabolic model of an organism or community that the file does not name. It holds 26 reactions and 8 genes.

1. Acetyl-CoA:acetyl-CoA C-acetyltransferase, EC 2.3.1.16, 2.3.1.9
   2 Acetyl-CoA <-> CoA + Acetoacetyl-CoA  (cytosol)
   Genes: HFBJIN_02335 or HFBJIN_18645

2. (S)-3-Hydroxybutanoyl-CoA:NAD+ oxidoreductase, EC 1.1.1.35
   NAD + (S)-3-Hydroxybutyryl-CoA <-> H+ + NADH + Acetoacetyl-CoA  (cytosol)
   Genes: HFBJIN_01740

3. butanoyl-CoA:acetyl-CoA C-butanoyltransferase, EC 2.3.1.9, 2.3.1.16
   Acetyl-CoA + Butyryl-CoA <-> CoA + 3-Oxohexanoyl-CoA  (cytosol)
   Genes: HFBJIN_02335 or HFBJIN_18645

4. (S)-Hydroxyhexanoyl-CoA:NAD+ oxidoreductase, EC 1.1.1.35
   NAD + (S)-Hydroxyhexanoyl-CoA <-> H+ + NADH + 3-Oxohexanoyl-CoA  (cytosol)
   Genes: HFBJIN_01740

5. (S)-3-Hydroxyhexadecanoyl-CoA:NAD+ oxidoreductase, EC 1.1.1.35
   NAD + (S)-3-Hydroxyhexadecanoyl-CoA <-> H+ + NADH + 3-Oxopalmitoyl-CoA  (cytosol)
   Genes: HFBJIN_01740

6. (S)-3-Hydroxydodecanoyl-CoA:NAD+ oxidoreductase, EC 1.1.1.35
   NAD + (S)-3-Hydroxydodecanoyl-CoA <-> H+ + NADH + 3-Oxododecanoyl-CoA  (cytosol)
   Genes: HFBJIN_01740

7. (S)-Hydroxydecanoyl-CoA:NAD+ oxidoreductase, EC 1.1.1.35
   NAD + (S)-Hydroxydecanoyl-CoA <-> H+ + NADH + 3-Oxodecanoyl-CoA  (cytosol)
   Genes: HFBJIN_01740

8. (S)-Hydroxyoctanoyl-CoA:NAD+ oxidoreductase, EC 1.1.1.35
   NAD + (S)-Hydroxyoctanoyl-CoA <-> H+ + NADH + 3-Oxooctanoyl-CoA  (cytosol)
   Genes: HFBJIN_01740

9. 3alpha,7alpha,24-trihydroxy-5beta-cholestanoyl-CoA:NAD+ oxidoreductase, EC 1.1.1.35
   NAD + 3alpha,7alpha,24-Trihydroxy-5beta-cholestanoyl-CoA <-> H+ + NADH + 3alpha,7alpha-Dihydroxy-5beta-24-oxocholestanoyl-CoA  (cytosol)
   Genes: HFBJIN_01740

10. 3alpha,7alpha,12alpha,24-tetrahydroxy-5beta-cholestanoyl-CoA:NAD+ oxidoreductase, EC 1.1.1.35
   NAD + 3alpha,7alpha,12alpha,24-Tetrahydroxy-5beta-cholestanoyl-CoA <-> H+ + NADH + 3alpha,7alpha,12alpha-Trihydroxy-5beta-24-oxocholestanoyl-CoA  (cytosol)
   Genes: HFBJIN_01740

11. 3alpha,7alpha,12alpha,24-tetrahydroxy-5beta-cholestanoyl-CoA:NAD+ oxidoreductase, EC 1.1.1.35
   NAD + (24R,25R)-3alpha,7alpha,12alpha,24-Tetrahydroxy-5beta-cholestan-26- oyl-CoA <-> H+ + NADH + 3alpha,7alpha,12alpha-Trihydroxy-5beta-24-oxocholestanoyl-CoA  (cytosol)
   Genes: HFBJIN_01740

12. 4-hydroxybutanoyl-CoA hydro-lyase, EC 4.2.1.120
   4-Hydroxybutyryl-CoA -> H2O + 3-Butenoyl-CoA  (cytosol)
   Genes: HFBJIN_10925

13. (3S)-3-Hydroxyacyl-CoA:NAD+ oxidoreductase, EC 1.1.1.35
   NAD + (Hydroxymethylphenyl)succinyl-CoA <-> H+ + NADH + Benzoylsuccinyl-CoA  (cytosol)
   Genes: HFBJIN_01740

14. (S)-3-hydroxyacyl-CoA:NAD+ oxidoreductase, EC 1.1.1.35
   H+ + NADH + 3-Oxoadipyl-CoA -> NAD + (3S)-3-Hydroxyadipyl-CoA  (cytosol)
   Genes: HFBJIN_01740

15. Acetyl-CoA carbon-dioxide ligase, EC 2.1.3.15
   Acetyl-CoA + carboxybiotin -> Malonyl-CoA + BIOT  (cytosol)
   Genes: HFBJIN_05850

16. (3S)-3-Hydroxyacyl-CoA:NAD+ oxidoreductase, EC 1.1.1.35
   NAD + (S)-3-Hydroxyacyl-CoA <-> H+ + NADH + 3-Oxoacyl-CoA  (cytosol)
   Genes: HFBJIN_01740

17. (S)-3-Hydroxytetradecanoyl-CoA:NAD+ oxidoreductase, EC 1.1.1.35
   H+ + NADH + 3-Oxotetradecanoyl-CoA -> NAD + (S)-3-Hydroxytetradecanoyl-CoA  (cytosol)
   Genes: HFBJIN_01740

18. rxn07680, EC 1.1.1.35
   NAD + 3-Hydroxy-OPC8-CoA <-> H+ + NADH + 3-Oxo-OPC8-CoA  (cytosol)
   Genes: HFBJIN_01740

19. rxn07684, EC 1.1.1.35
   NAD + 3-Hydroxy-OPC6-CoA <-> H+ + NADH + 3-Oxo-OPC6-CoA  (cytosol)
   Genes: HFBJIN_01740

20. rxn07688, EC 1.1.1.35
   NAD + 3-Hydroxy-OPC4-CoA <-> H+ + NADH + 3-Oxo-OPC4-CoA  (cytosol)
   Genes: HFBJIN_01740

21. 3-hydroxy-5-methylhex-4-enoyl-CoA:NAD+ oxidoreductase, EC 1.1.1.35
   NAD + 3-Hydroxy-5-methylhex-4-enoyl-CoA <-> H+ + NADH + 5-Methyl-3-oxo-4-hexenoyl-CoA  (cytosol)
   Genes: HFBJIN_01740

22. 3-hydroxyacyl-CoA dehydrogenase (3-oxooctadecanoyl-CoA), EC 1.1.1.35
   NAD + (S)-3-Hydroxyoctadecanoyl-CoA -> H+ + NADH + 3-Oxostearoyl-CoA  (cytosol)
   Genes: HFBJIN_01740

23. 3-Hydroxy-2-methylpropanoate:NAD+ oxidoreductase, EC 1.1.1.35
   NAD + (2R)-3-hydroxy-2-methylpropanoate <-> H+ + NADH + (2S)-2-methyl-3-oxopropanoate  (cytosol)
   Genes: HFBJIN_01740

24. 4-hydroxybutanoyl-CoA dehydratase, EC 4.2.1.120
   4-Hydroxybutyryl-CoA -> H2O + Crotonyl-CoA  (cytosol)
   Genes: HFBJIN_10925

25. biotin-carboxyl-carrier-protein:carbon-dioxide ligase (ADP-forming), EC 6.3.4.14
   ATP + H2CO3 + Holo-[carboxylase] -> Phosphate + H+ + ADP + Carboxybiotin-carboxyl-carrier protein  (cytosol)
   Genes: HFBJIN_05845 or HFBJIN_14235 or HFBJIN_25400

26. Acetyl-CoA:carbon-dioxide ligase (ADP-forming), EC 2.1.3.15
   Acetyl-CoA + Carboxybiotin-carboxyl-carrier protein -> Malonyl-CoA + Holo-[carboxylase]  (cytosol)
   Genes: HFBJIN_05850